Cardiolipin Biosynthesis CL(10:0/a-15:0/i-15:0/18:0) (SMP0179777)

Organism: Homo sapiens
Category: Metabolite Pathway / Metabolic

Description:
Cardiolipin (CL) is an important component of the inner mitochondrial membrane where it constitutes about 20% of the total lipid composition. It is essential for the optimal function of numerous enzymes that are involved in mitochondrial energy metabolism (Wikipedia). Cardiolipin biosynthesis occurs mainly in the mitochondria, but there also exists an alternative synthesis route for CDP-diacylglycerol that takes place in the endoplasmic reticulum. This second route may supplement this pathway. All membrane-localized enzymes are coloured dark green in the image. First, dihydroxyacetone phosphate (or glycerone phosphate) from glycolysis is used by the cytosolic enzyme glycerol-3-phosphate dehydrogenase [NAD(+)] to synthesize sn-glycerol 3-phosphate. Second, the mitochondrial outer membrane enzyme glycerol-3-phosphate acyltransferase esterifies an acyl-group to the sn-1 position of sn-glycerol 3-phosphate to form 1-acyl-sn-glycerol 3-phosphate (lysophosphatidic acid or LPA). Third, the enzyme 1-acyl-sn-glycerol-3-phosphate acyltransferase converts LPA into phosphatidic acid (PA or 1,2-diacyl-sn-glycerol 3-phosphate) by esterifying an acyl-group to the sn-2 position of the glycerol backbone. PA is then transferred to the inner mitochondrial membrane to continue cardiolipin synthesis. Fourth, magnesium-dependent phosphatidate cytidylyltransferase catalyzes the conversion of PA into CDP-diacylglycerol. Fifth, CDP-diacylglycerol--glycerol-3-phosphate 3-phosphatidyltransferase synthesizes phosphatidylglycerophosphate (PGP). Sixth, phosphatidylglycerophosphatase and protein-tyrosine phosphatase dephosphorylates PGP to form phosphatidylglycerol (PG). Last, cardiolipin synthase catalyzes the synthesis of cardiolipin by transferring a phosphatidyl group from a second CDP-diacylglycerol to PG. It requires a divalent metal cation cofactor.

Reactions among these elements:
1. Dihydroxyacetone phosphate + NADH => Glycerol 3-phosphate + NAD; catalysed by Glycerol-3-phosphate dehydrogenase [NAD(+)], cytoplasmic (GPD1)
2. Decanoyl-CoA + Glycerol 3-phosphate => Coenzyme A + LysoPA(10:0/0:0); catalysed by Glycerol-3-phosphate acyltransferase (GPAM), glycerol-3-phosphate acyltransferase
3. LysoPA(10:0/0:0) + Anteisopentadecanoyl-CoA => Coenzyme A + PA(10:0/a-15:0); catalysed by 1-Acyl-sn-glycerol-3-phosphate acyltransferase epsilon

Proteins:
Glycerol-3-phosphate dehydrogenase [NAD(+)], cytoplasmic (GPD1, P21695); 1-Acyl-sn-glycerol-3-phosphate acyltransferase epsilon (AGPAT5, Q9NUQ2); Phosphatidate cytidylyltransferase 2 (CDS2, O95674); CDP-diacylglycerol--glycerol-3-phosphate 3-phosphatidyltransferase, mitochondrial (PGS1, Q32NB8); Phosphatidylglycerophosphatase and protein-tyrosine phosphatase 1 (PTPMT1, Q8WUK0); Cardiolipin synthase (CRLS1, Q9UJA2); Glycerol-3-phosphate acyltransferase

Genes in the diagram:
GPAM

Metabolites:
Anteisopentadecanoyl-CoA; Coenzyme A; Cytidine monophosphate; Cytidine triphosphate; Decanoyl-CoA; Dihydroxyacetone phosphate; Glycerol 3-phosphate; Hydrogen Ion; LysoPA(10:0/0:0); NAD; NADH; PA(10:0/a-15:0); PG(16:0/16:0); Phosphate; Pyrophosphate; Water

References:
PMID 16678169, PMID 21173190, PMID 22409430, PMID 18238778, PMID 24549054, PMID 7772607, PMID 14702039, PMID 17974005